AGORA2 Streptococcus mutans KK21, a genome-scale metabolic model of Streptococcus mutans KK21: subsystems with one or two reactions

1. 4-oxalocrotonate tautomerase, EC 5.3.2.6
   2-Hydroxymuconate <=> 4-Oxalocrotonate  (cytosol)
   Genes: D817_RS04810
2. 4-carboxymuconolactone decarboxylase, EC 4.1.1.44
   2-Carboxy-2,5-dihydro-5-oxofuran-2-acetate + H+ => 5-Oxo-4,5-dihydrofuran-2-acetate + CO2  (cytosol)
   Genes: (WP_002263342.1 or D817_RS06595) or WP_002262054.1
Subsystem: Benzoate degradation

1. 2-Isopentenyl-diphosphate:ATP delta2-isopentenyltransferase
   ATP + Dimethylallyl diphosphate + H+ <=> Isopentenyladenosine-5-triphosphate + Diphosphate  (cytosol)
   Genes: D817_RS05350 or folP
2. 2-Isopentenyl-diphosphate:ADP delta2-isopentenyltransferase
   ADP + Dimethylallyl diphosphate + H+ <=> Isopnetenyladenosine-5-diphosphate + Diphosphate  (cytosol)
   Genes: folP or D817_RS05350
Subsystem: Zeatin biosynthesis

1. 4-Nitrophenyl phosphate phosphohydrolase, EC 3.1.3.1, 3.1.3.2, 3.1.3.41
   4-nitrophenyl phosphate(2-) + H2O => H+ + phosphate + 4-Hydroxynitrobenzene, p-Nitrophenol  (cytosol)
   Genes: WP_002261929.1
2. Acylamide aminohydrolase, EC 3.5.1.4
   Benzamide + H2O => benzoate + Ammonium  (cytosol)
   Genes: D817_RS01040
Subsystem: Aminobenzoate degradation

1. Acetyl-CoA:cortisol O-acetyltransferase
   Acetyl-CoA + cortisol <=> CoA + Hydrocortisone acetate  (cytosol)
   Genes: cysE
Subsystem: Steroid metabolism

1. adenosylmethionine-8-amino-7-oxononanoate transaminase, EC 2.6.1.62
   8-Amino-7-oxononanoate + S-Adenosyl-L-methionine <=> S-Adenosyl-4-methylthio-2-oxobutanoate + 7,8-Diaminononanoate  (cytosol)
   Genes: D817_RS07955
2. biotin-carboxyl-carrier-protein:carbon-dioxide ligase (ADP-forming)
   Holocarboxylase (biotin covalent bound to Lys residue of apoC) + ATP + Bicarbonate => ADP + Carboxybiotin-carboxyl-carrier protein + H+ + phosphate  (cytosol)
   Genes: (D817_RS01940 and D817_RS01950 and D817_RS02675 and unknown gene) or WP_002263391.1
Subsystem: Biotin metabolism

1. L-ascorbate 6-phosphate lactonase, EC 3.1.1.-
   L-ascorbate-6-phosphate + H2O => 3-keto-L-gulonate-6-phosphate + H+  (cytosol)
   Genes: D817_RS08365
2. galactarate dehydratase, EC 4.2.1.42
   D-Galactarate => 5-Dehydro-4-deoxy-D-glucarate + H2O  (cytosol)
   Genes: D817_RS03210 or WP_002263087.1
Subsystem: Ascorbate and aldarate metabolism

1. biuret amidohydrolase
   Biuret + H2O <=> Allophanate + Ammonium  (cytosol)
   Genes: WP_002263599.1 or D817_RS09050
2. Biuret amidohydrolase
   Biuret + H2O + H+ <=> CO2 + Ammonium + Urea  (cytosol)
   Genes: WP_002263599.1 or D817_RS09050
Subsystem: Atrazine degradation

1. (3S)-citryl-CoA oxaloacetate-lyase (acetyl-CoA-forming)
   (3S)-Citryl-CoA <=> Acetyl-CoA + H+ + Oxaloacetate  (cytosol)
   Genes: WP_002262547.1
2. methyloxaloacetate carboxy-lyase (2-oxobutanoate-forming)
   2-Oxobutanoate + CO2 <=> H+ + Methyloxaloacetate  (cytosol)
   Genes: D817_RS05490 or WP_019319385.1
Subsystem: C5-branched dibasic acid metabolism

1. 4-Carboxymethyl-4-methylbut-2-en-1,4-olide methylmutase
   4-Methylmuconolactone <=> 3-Methylmuconolactone  (cytosol)
   Genes: WP_002263390.1
Subsystem: Toluene degradation

1. formaldehyde dehydrogenase, EC 1.1.1, 1.1.1.284
   hydroxymethylglutathione + NAD+ <=> S-formylglutathionate(1-) + H+ + NADH  (cytosol)
   Genes: D817_RS09155 or WP_002263486.1
2. S-(hydroxymethyl)glutathione:NADP+ oxidoreductase, EC 1.1.1.284
   S-(hydroxymethyl)glutathione(1-) + NADP+ <=> S-formylglutathionate(1-) + H+ + NADPH  (cytosol)
   Genes: WP_002263486.1 or D817_RS09155
Subsystem: Methane metabolism

1. Glycodeoxycholate hydrolysis by bile salt hydrolase (EC 3.5.1.24)
   Glycodeoxycholic Acid + H2O => deoxycholic acid + Glycine + H+  (extracellular space)
   Genes: WP_002263319.1 or D817_RS06560 or WP_011074540.1
2. Taurodeoxycholate hydrolysis by bile salt hydrolase (EC 3.5.1.24)
   H2O + Taurodeoxycholic acid => deoxycholic acid + Taurine  (extracellular space)
   Genes: D817_RS06560 or WP_011074540.1 or WP_002263319.1
Subsystem: Bile acid metabolism

1. glutamyl-tRNA reductase, EC 1.2.1.70
   L-Glutamyl-tRNA(Glu) + H+ + NADPH => L-Glutamate 1-semialdehyde + NADP+ + tRNA (Glu)  (cytosol)
2. Glutamyl-tRNA synthetase, EC 6.1.1.17
   ATP + L-glutamate + tRNA (Glu) => AMP + L-Glutamyl-tRNA(Glu) + Diphosphate  (cytosol)
   Genes: D817_RS08190
Subsystem: tRNA Charging

1. geranial:NAD+ oxidoreductase
   H2O + NAD+ + trans-Citral <=> Geranic acid + 2 H+ + NADH  (cytosol)
   Genes: D817_RS05270 or I6L88_RS04405
Subsystem: Geraniol degradation

1. isochorismatase, EC 3.3.2.1
   H2O + Isochorismate => 2,3-Dihydro-2,3-dihydroxybenzoate + Pyruvate  (cytosol)
   Genes: I6L88_RS00675 or WP_002262521.1
Subsystem: Biosynthesis of siderophore group nonribosomal peptides

1. [Protein]-L-serine epimerase
   Protein serine <=> [Protein]-D-serine  (cytosol)
   Genes: D817_RS02030 or WP_002262556.1
2. ATP:protein-L-histidine N(pi)-phosphotransferase
   ATP + Protein histidine => ADP + H+ + Protein N-pros-phosphohistidine  (cytosol)
   Genes: I6L88_RS00060 or WP_002263147.1 or D817_RS03850 or D817_RS00850
Subsystem: Histone phosphorylation

1. cis-2-Methyl-5-isopropylhexa-2,5-dienal dehydrogenase
   cis-2-Methyl-5-isopropylhexa-2,5-dienal + H2O + NAD+ <=> cis-2-Methyl-5-isopropylhexa-2,5-dienoic acid + 2 H+ + NADH  (cytosol)
   Genes: D817_RS05270 or I6L88_RS04405
2. trans-2-Methyl-5-isopropylhexa-2,5-dienal dehydrogenase
   H2O + NAD+ + trans-2-Methyl-5-isopropylhexa-2,5-dienal <=> 2 H+ + NADH + trans-2-Methyl-5-isopropylhexa-2,5-dienoic acid  (cytosol)
   Genes: I6L88_RS04405 or D817_RS05270
Subsystem: Limonene and pinene degradation

1. N-Methyl-2-oxoglutaramate methylamidohydrolase
   H2O + N-Methyl-2-oxoglutaramate <=> 2-Oxoglutarate + methylammonium  (cytosol)
   Genes: WP_002263274.1 or D817_RS0109825
Subsystem: Primary amine metabolism

1. (Z)-phenylacetaldehyde-oxime hydro-lyase
   (Z)-Phenylacetaldehyde oxime <=> Benzyl cyanide + H2O  (cytosol)
   Genes: WP_002263464.1 or D817_RS01455
Subsystem: Cyanoamino acid metabolism

1. Inorganic Diphosphatase, EC 3.6.1.1
   H2O + Diphosphate => H+ + 2 phosphate  (cytosol)
   Genes: I6L88_RS01335 or D817_RS02180
Subsystem: Oxidative phosphorylation

1. RE1944, EC 2.3.1.65
   ATP + Lipoate <=> lipoyl-AMP(1-) + Diphosphate  (cytosol)
   Genes: D817_RS09105
Subsystem: Lipoate metabolism

1. Sedoheptulose 1,7-bisphosphate 1-phosphohydrolase
   H2O + Sedoheptulose 1,7-bisphosphate => phosphate + Sedoheptulose 7-phosphate  (cytosol)
   Genes: D817_RS03085
Subsystem: Carbon fixation in photosynthetic organisms

1. Se-Adenosylselenohomocysteine Hydrolase, EC 3.3.1.1
   H2O + Se-Adenosylselenohomocysteine => Adenosine + Selenohomocysteine  (cytosol)
   Genes: WP_002262521.1 or I6L88_RS00675
Subsystem: Selenoamino acid metabolism

1. Superoxide Dismutase, EC 1.15.1.1
   2 H+ + 2 superoxide => Hydrogen peroxide + O2  (cytosol)
   Genes: D817_RS06855
2. hydrogen peroxide reductase (thioredoxin), EC 1.11.1.7
   Hydrogen peroxide + Reduced thioredoxin => 2 H2O + Oxidized thioredoxin  (cytosol)
   Genes: WP_002262179.1 or D817_RS01310
Subsystem: ROS detoxification

1. Hypotaurine:NAD+ Oxidoreductase
   H2O + Hypotaurine + NAD+ <=> H+ + NADH + Taurine  (cytosol)
   Genes: gorA
2. L-arginine:taurine amidinotransferase
   L-arginine + Taurine <=> Ornithine + Taurocyamine  (cytosol)
   Genes: D817_RS07445
Subsystem: Taurine and hypotaurine metabolism

1. triphosphoribosyl-dephospho-CoA synthase
   ATP + Dephospho-CoA + H+ <=> Adenine + 2-(5-triphosphoribosyl)-3-dephospho-CoA  (cytosol)
   Genes: WP_002263708.1 or D817_RS02240 or D817_RS05850 or upp
Subsystem: Others

1. ATP:Pantothenate 4-Phosphotransferase, EC 2.7.1.33
   N-[(R)-pantothenoyl]-L-cysteinate + ATP <=> N-((R)-4-Phosphopantothenoyl)-L-cysteine + ADP + H+  (cytosol)
   Genes: D817_RS04640
Subsystem: CoA catabolism

1. Alcohol Dehydrogenase Bile Acid Biosynthesis
   NAD+ + 5beta-cholestane-3alpha,7alpha,26-triol <=> H+ + NADH + 3alpha,7alpha-dihydroxy-5beta-cholestan-26-al  (cytosol)
   Genes: D817_RS01315 or D817_RS09035
Subsystem: Bile acid synthesis